Glutathione metabolism in Homo sapiens
Subsystem of blankName (saracardoso/Metabolic_Models), a genome-scale metabolic model of Homo sapiens. It holds 17 reactions and 33 genes.

1. MAR03933, EC 1.1.1.284
   formylglutathione + H+ + NADH <-> hydroxymethylglutathione + NAD+  (cytosol)
   Genes: ADH5
   Evidence: PMID 18288723

2. MAR03937, EC 3.1.2.12
   formylglutathione + H2O -> formate + GSH + H+  (cytosol)
   Genes: ESD
   Evidence: PMID 18288723

3. MAR04116, EC 1.11.1.9, 1.11.1.15
   2 GSH + H2O2 -> GSSG + 2 H2O  (cytosol)
   Genes: GPX7 or PRDX1 or PRDX6 or PRDX5 or GPX8 or PRDX3 or GPX4 or PRDX2 or GPX2 or GPX6 or GPX3 or GPX5 or GPX1
   Evidence: PMID 12427732, 2229017, 25178, 28781, 4209402, 6882790, 7437054 Closed in the default model.

4. MAR03868, EC 1.8.1.7
   GSSG + H+ + NADH -> 2 GSH + NAD+  (cytosol)
   Genes: GSR
   Evidence: PMID 10781871, 12821209, 237878, 31912, 4380255, 8981046, 9621574

5. MAR04175, EC 2.3.2.2, 3.4.11.4
   GSH + H2O -> cys-gly + glutamate  (cytosol)
   Genes: GGT5 or GGT1 or GGTLC2 or GGT7 or GGT2P or GGT6 or GGTLC3
   Evidence: PMID 1968061, 3511062 Closed in the default model.

6. MAR04328, EC 3.4.11.1, 3.4.11.2
   cys-gly + H2O -> cysteine + glycine  (cytosol)
   Genes: LAP3 or NPEPPS or ANPEP
   Evidence: PMID 16189153, 9751082 Closed in the default model.

7. MAR04324, EC 6.3.2.2
   ATP + cysteine + glutamate -> ADP + gamma-glutamyl-cysteine + H+ + Pi  (cytosol)
   Genes: GCLC and GCLM
   Evidence: PMID 10218110, 10978506

8. MAR04326, EC 6.3.2.3
   ATP + gamma-glutamyl-cysteine + glycine -> ADP + GSH + H+ + Pi  (cytosol)
   Genes: GSS
   Evidence: PMID 10978506, 11080313, 2888673 Closed in the default model.

9. MAR08769, EC 2.3.2.2
   alanine [cytosol] + GSH [cytosol] -> (5-L-glutamyl)-L-amino acid [extracellular] + cys-gly [extracellular]
   Genes: GGT5 or GGT1 or GGTLC2 or GGT7 or GGT2P or GGTLC1 or GGT6 Closed in the default model.

10. MAR08770, EC 2.3.2.4
   (5-L-glutamyl)-L-amino acid [extracellular] -> 5-oxoproline [cytosol] + alanine [cytosol]
   Genes: GGCT or GGACT Closed in the default model.

11. MAR03889, EC 3.5.2.9
   5-oxoproline + ATP + 2 H2O -> ADP + glutamate + H+ + Pi  (cytosol)
   Genes: OPLAH
   Evidence: PMID 10078874, 9516961 Closed in the default model.

12. MAR04329, EC 3.4.11.1, 3.4.11.2
   cys-gly + H2O -> cysteine + glycine  (extracellular)
   Genes: LAP3 or NPEPPS or ANPEP
   Evidence: PMID 16189153, 9751082 Closed in the default model.

13. MAR04708, EC 2.3.2.4
   gamma-glutamyl-cysteine -> 5-oxoproline + cysteine  (cytosol)
   Genes: GGCT or GGACT
   Evidence: PMID 6137189

14. MAR04120, EC 1.11.1.9, 1.11.1.15
   2 GSH + H2O2 -> GSSG + 2 H2O  (extracellular)
   Genes: GPX7 or PRDX1 or PRDX6 or PRDX5 or GPX8 or PRDX3 or GPX4 or PRDX2 or GPX2 or GPX6 or GPX3 or GPX5 or GPX1
   Evidence: PMID 12427732, 2229017, 25178, 28781, 4209402, 6882790, 7437054 Closed in the default model.

15. MAR04176, EC 2.3.2.2, 3.4.11.4
   GSH + H2O -> cys-gly + glutamate  (extracellular)
   Genes: GGT5 or GGT1 or GGTLC2 or GGT7 or GGT2P or GGT6 or GGTLC3
   Evidence: PMID 1968061, 3511062

16. MAR03869, EC 1.8.1.7
   GSSG + H+ + NADH -> 2 GSH + NAD+  (mitochondria)
   Genes: GSR
   Evidence: PMID 10781871, 12821209, 237878, 31912, 4380255, 8981046, 9621574 Closed in the default model.

17. MAR04121, EC 1.11.1.9, 1.11.1.15
   2 GSH + H2O2 -> GSSG + 2 H2O  (mitochondria)
   Genes: GPX7 or PRDX1 or PRDX6 or PRDX5 or GPX8 or PRDX3 or GPX4 or PRDX2 or GPX2 or GPX6 or GPX3 or GPX5 or GPX1
   Evidence: PMID 12427732, 2229017, 25178, 28781, 4209402, 6882790, 7437054 Closed in the default model.